One subsystem of 2025-01-21-gap-filled-all-sequential (C-CoMP-STC/GEM-mit1002), a genome-scale metabolic model of an organism or community that the file does not name: 4 reactions and 3 genes.
The model file names no subsystems; reactions are grouped by the subsystem or pathway that their identifiers have in BiGG, VMH, KEGG or MetaCyc, so a group may be only a fragment of its pathway.

reaction | equation | compartment | EC | gene rule | PMID
ammonium-hydroxide:NADP+ oxidoreductase | 3 NADH + 5 H+ + Nitrite → 2 H2O + 3 NAD + NH3 | cytosol | 1.6.6.-, 1.7.1.15, 1.7.1.4 | 679_gene and 680_gene | -
carbonate hydro-lyase (carbon-dioxide-forming) | H+ + H2CO3 ⇌ H2O + CO2 | cytosol | 4.2.1.1 | 1093_gene | -
Nitrite reductase (NAD(P)H) | 3 NADPH + 5 H+ + Nitrite → 2 H2O + 3 NADP + NH3 | cytosol | 1.7.1.4 | 679_gene and 680_gene | -
carbamate hydro-lyase | 2 H+ + Carbamate → CO2 + NH3 | cytosol | 3.5.1.110, 4.2.1.104 | - | -

Genes: 679_gene, 680_gene, 1093_gene

Subsystem: Nitrogen metabolism